De Novo Triacylglycerol Biosynthesis TG(20:1(11Z)/24:0/24:1(15Z)) (SMP0067722, PW068732)

Organism: Mus musculus
Category: Metabolite Pathway / Metabolic
Propagated by homology from SMP0022664

Summary:
A triglyceride (TG, triacylglycerol, TAG, or triacylglyceride) is an ester derived from glycerol and three fatty acids. Triglycerides are the main constituents of body fat in humans and other animals, as well as vegetable fat. They are also present in the blood to enable the bidirectional transference of adipose fat and blood glucose from the liver, and are a major component of human skin oils (Wikipedia). De novo biosynthesis of triglycerides is also known as the phosphatidic acid pathway, and it is mainly associated with the liver and adipose tissue. All membrane-localized enzymes are coloured dark green in the image. First, dihydroxyacetone phosphate (or glycerone phosphate) from glycolysis is used by the cytosolic enzyme glycerol-3-phosphate dehydrogenase [NAD(+)] to synthesize sn-glycerol 3-phosphate. Second, the mitochondrial outer membrane enzyme glycerol-3-phosphate acyltransferase esterifies an acyl-group to the sn-1 position of sn-glycerol 3-phosphate to form 1-acyl-sn-glycerol 3-phosphate (lysophosphatidic acid or LPA). The next three steps are localized to the endoplasmic reticulum membrane. The enzyme 1-acyl-sn-glycerol-3-phosphate acyltransferase converts LPA into phosphatidic acid (1,2-diacyl-sn-glycerol 3-phosphate) by esterifying an acyl-group to the sn-2 position of the glycerol backbone. Next, magnesium-dependent phosphatidate phosphatase catalyzes the conversion of phosphatidic acid into diacylglycerol. Last, the enzyme diacylglycerol O-acyltransferase synthesizes triacylglycerol from diacylglycerol and a fatty acyl-CoA.

Reactions and transport:
1. NADH + Dihydroxyacetone phosphate + Hydrogen Ion => NAD + Glycerol 3-phosphate; enzyme: Glycerol-3-phosphate dehydrogenase [NAD(+)], cytoplasmic (Gpd1)
2. Gondoyl-CoA + Glycerol 3-phosphate => Coenzyme A + LPA(20:1(11Z)/0:0); enzyme: Glycerol-3-phosphate acyltransferase 1, mitochondrial (Gpam)
3. Transport: LPA(20:1(11Z)/0:0) [Mitochondrial Outer Membrane] => LPA(20:1(11Z)/0:0) [Endoplasmic Reticulum Membrane]
4. Tetracosanoyl-CoA + LPA(20:1(11Z)/0:0) => Coenzyme A + PA(20:1(11Z)/24:0); enzyme: 1-acyl-sn-glycerol-3-phosphate acyltransferase beta (Agpat2)
5. Water + PA(20:1(11Z)/24:0) => DG(20:1(11Z)/24:0/0:0) + Phosphate; enzyme: Phosphatidate phosphatase LPIN1 (Lpin1)
6. Nervonoyl-CoA + DG(20:1(11Z)/24:0/0:0) => Coenzyme A + TG(20:1(11Z)/24:0/24:1(15Z)); enzyme: Diacylglycerol O-acyltransferase 1 (Dgat1)

Linked pathways:
Glycolysis via Dihydroxyacetone phosphate

Proteins:
Diacylglycerol O-acyltransferase 1 (Dgat1, Q9Z2A7); Glycerol-3-phosphate acyltransferase 1, mitochondrial (Gpam, Q61586); Phosphatidate phosphatase LPIN1 (Lpin1, Q91ZP3); 1-acyl-sn-glycerol-3-phosphate acyltransferase beta (Agpat2, Q8K3K7); Glycerol-3-phosphate dehydrogenase [NAD(+)], cytoplasmic (Gpd1, P13707)

Metabolites:
Coenzyme A; DG(20:1(11Z)/24:0/0:0); Dihydroxyacetone phosphate; Glycerol 3-phosphate; Gondoyl-CoA; Hydrogen Ion; LPA(20:1(11Z)/0:0); NAD; NADH; Nervonoyl-CoA; PA(20:1(11Z)/24:0); Phosphate; TG(20:1(11Z)/24:0/24:1(15Z)); Tetracosanoyl-CoA; Water

References:
PMID 8944226, PMID 3027100, PMID 3755721, PMID 3015943, PMID 11792863, PMID 11138012, PMID 16141072